Fructose and mannose metabolism in an organism or community that the file does not name
Subsystem of Model Exported from COBRA Toolbox (duartetorreserick/Genome-scale_metabolic_reconstruction), a genome-scale metabolic model of an organism or community that the file does not name. It holds 3 reactions and 7 genes.
The model file names no subsystems; reactions are grouped by the subsystem or pathway that their identifiers have in BiGG, VMH, KEGG or MetaCyc, so a group may be only a fragment of its pathway.

reaction | equation | compartment | EC | gene rule | PMID
6-PHOSPHOFRUCTO-2-KINASE-RXN | ATP + beta-D-fructofuranose 6-phosphate → H+ + ADP + beta-D-fructose 2,6-bisphosphate | cytosol | 2.7.1.105 | G_PHVUL.008G259400 [PHVUL.008G259400] or G_PHVUL.006G069900 [PHVUL.006G069900] | -
2.7.7.13-RXN | H+ + GTP + alpha-D-mannose 1-phosphate → GDP-alpha-D-mannose + diphosphate | cytosol | 2.7.7.13 | G_PHVUL.009G182400 [PHVUL.009G182400] or G_PHVUL.008G230600 [PHVUL.008G230600] or G_PHVUL.004G022400 [PHVUL.004G022400] or G_PHVUL.001G236801 [PHVUL.001G236801] | -
1.1.1.271-RXN | NADP+ + GDP-beta-L-fucose ⇌ H+ + NADPH + GDP-4-dehydro-alpha-D-rhamnose | cytosol | 1.1.1.271 | G_PHVUL.008G090200 [PHVUL.008G090200] | -

Genes: G_PHVUL.008G259400, G_PHVUL.006G069900, G_PHVUL.009G182400, G_PHVUL.008G230600, G_PHVUL.004G022400, G_PHVUL.001G236801, G_PHVUL.008G090200